Sulfur metabolism in Homo sapiens
Subsystem of Generic genome-scale metabolic model of Homo sapiens (WalhoutLab/eFPA), a genome-scale metabolic model of Homo sapiens. It holds 10 reactions and 11 genes.

1. HMR_3861, EC 2.6.1.1
   3-sulfinoalanine + AKG + H+ -> 3-sulfinylpyruvic acid + glutamate  (cytosol)
   Genes: GOT1

2. HMR_3851
   3-sulfinylpyruvic acid + H2O -> H+ + pyruvate + sulfite  (cytosol)

3. HMR_3866
   3-sulfinylpyruvic acid + H2O -> H+ + pyruvate + sulfite  (mitochondria)

4. Histamine N-Methyltransferase, EC 2.1.1.8
   SAM + THF -> 5-methyl-THF + SAH  (cytosol)
   Genes: HNMT

5. HMR_4187, EC 3.1.3.7
   H2O + PAPS -> adenylyl sulfate + Pi  (cytosol)
   Genes: BPNT2 or BPNT1
   Evidence: PMID 10224133

6. HMR_4188
   2 H+ + 4 NADPH + PAPS -> activated sulphur + 3 H2O + 4 NADP+ + PAP  (cytosol)

7. HMR_4084, EC 3.1.3.7
   H2O + PAP -> AMP + Pi  (cytosol)
   Genes: BPNT2 or BPNT1
   Evidence: PMID 10224133

8. S-Adenosyl-L-Methionine:Sarcosine N-Methyltransferase, EC 1.5.8.4
   dimethylglycine + H+ + SAH -> SAM + sarcosine  (cytosol)
   Genes: SARDH or DMGDH

9. HMR_4840, EC 1.1.1.50
   H2O + H2S2O3 -> 2 H+ + H2S + sulfate  (cytosol)
   Genes: AKR1C4

10. HMR_4842, EC 1.2.1.5
   SAM -> activated methyl group + SAH  (cytosol)
   Genes: ALDH3B1 or ALDH3A1 or ALDH3B2 or ALDH1A3